One subsystem of AGORA2 Lysinibacillus sphaericus OT4b 31, a genome-scale metabolic model of Lysinibacillus sphaericus OT4b 31, version 2.01: 13 reactions and 24 genes.
Reactions are grouped by the subsystem they have in other AGORA2 strains.

1. ATP:erythritol 4-phosphotransferase
   ATP + Erythritol <=> ADP + D-Erythritol 4-phosphate  (cytoplasm)
   Genes: H131_RS07825 or WP_010858556.1 or WP_010858174.1 or H131_RS05925

2. Fructose-2, 6-Bisphosphate 2-Phosphatase, EC 3.1.3.46
   beta-D-fructofuranose 2,6-bisphosphate(4-) + H2O => D-Fructose 6-phosphate + phosphate  (cytoplasm)
   Genes: WP_010857306.1 or H131_RS01665
   KEGG R02731; MetaNetX MNXR99466

3. ADP:D-fructose-6-phosphate 1-phosphotransferase
   ADP + D-Fructose 6-phosphate <=> AMP + D-Fructose 1,6-bisphosphate + H+  (cytoplasm)
   Genes: WP_010859611.1 or H131_RS12960

4. ITP:D-fructose-6-phosphate 1-phosphotransferase
   D-Fructose 6-phosphate + ITP(3-) <=> D-Fructose 1,6-bisphosphate + H+ + IDP(3-)  (cytoplasm)
   Genes: H131_RS00070 or H131_RS00075

5. Mannose-6-Phosphate Isomerase, EC 5.3.1.8
   D-Mannose 6-phosphate <=> D-Fructose 6-phosphate  (cytoplasm)
   Genes: H131_RS19225 or H131_RS18760
   KEGG R01819; MetaNetX MNXR101382

6. UTP:D-Fructose-6-Phosphate 1-Phosphotransferase
   D-Fructose 6-phosphate + UTP => D-Fructose 1,6-bisphosphate + H+ + UDP  (cytoplasm)
   Genes: H131_RS00075 or H131_RS00070
   MetaNetX MNXR105312

7. D-Sorbitol Dehydrogenase (D-Fructose Producing), EC 1.1.1.14, 1.1.1.15
   NAD+ + D-glucitol => D-Fructose + H+ + NADH  (cytoplasm)
   Genes: WP_010857705.1 or WP_010859877.1
   KEGG R00875; MetaNetX MNXR104283

8. Hexokinase (D-Fructose:ATP), EC 2.7.1.1, 2.7.1.4
   ATP + D-Fructose => ADP + D-Fructose 6-phosphate + H+  (cytoplasm)
   Genes: H131_RS10545 or H131_RS02955 or WP_010857562.1
   KEGG R00867; MetaNetX MNXR100614

9. Ketohexokinase, EC 2.7.1.3
   ATP + D-Fructose => ADP + D-Fructose 1-phosphate + H+  (cytoplasm)
   Genes: WP_010857046.1
   Rhea 18148; KEGG R00866; MetaNetX MNXR100936

10. D-Fructose 1-Phosphate D-Glyceraldehyde-3-Phosphate-Lyase, EC 4.1.2.13
   D-Fructose 1-phosphate <=> Dihydroxyacetone phosphate + D-Glyceraldehyde  (cytoplasm)
   Genes: H131_RS04905
   Rhea 30854; KEGG R02568; MetaNetX MNXR99460

11. Triokinase, EC 2.7.1.28
   ATP + D-Glyceraldehyde => ADP + Glyceraldehyde 3-phosphate + H+  (cytoplasm)
   Genes: H131_RS01755 or WP_010857325.1
   KEGG R01059; MetaNetX MNXR104940

12. salicylaldehyde:NAD+ oxidoreductase
   H2O + NAD+ + Salicylaldehyde <=> 2 H+ + NADH + Salicylic acid, o-Hydroxybenzoic acid  (cytoplasm)
   Genes: H131_RS04355 or WP_010858505.1 or H131_RS07570

13. UTP:D-Tagatose 6-phosphate 1-phosphotransferase
   D-Tagatose 6-phosphate + UTP <=> H+ + D-Tagatose 1,6-biphosphate + UDP  (cytoplasm)
   Genes: H131_RS00070 or H131_RS00075

Subsystem: Fructose and mannose metabolism